GCF_000203855.3_ASM20385v3_genomic (zimmmermann-kogadeeva-group/GEMsembler): gamma-linolenate biosynthesis II (animals)
Organism: an organism or community that the file does not name
33 reactions.

- ATP + CoA + Butyrate -> PPi + H+ + AMP + Butyryl-CoA in the cytosol. Butanoate:CoA ligase (AMP-forming) (EC 6.2.1.3), no gene assigned.
- ATP + CoA + Palmitate -> PPi + H+ + AMP + Palmitoyl-CoA in the cytosol. Palmitate:CoA ligase (AMP-forming) (EC 6.2.1.3), no gene assigned.
- ATP + CoA + fa1 -> PPi + AMP + fa1coa in the cytosol. FACOAL140(ISO) (EC 6.2.1.3), no gene assigned.
- ATP + CoA + fa4 -> PPi + AMP + fa4coa in the cytosol. FACOAL150(anteiso) (EC 6.2.1.3), no gene assigned.
- ATP + CoA + fa3 -> PPi + AMP + fa3coa in the cytosol. FACOAL150(ISO) (EC 6.2.1.3), no gene assigned.
- ATP + CoA + fa6 -> PPi + AMP + fa6coa in the cytosol. FACOAL160(ISO) (EC 6.2.1.3), no gene assigned.
- ATP + CoA + fa12 -> PPi + AMP + fa12coa in the cytosol. FACOAL170(anteiso) (EC 6.2.1.3), no gene assigned.
- ATP + CoA + fa11 -> PPi + AMP + fa11coa in the cytosol. FACOAL170(ISO) (EC 6.2.1.3), no gene assigned.
- ATP + CoA + Myristic acid -> PPi + H+ + AMP + Myristoyl-CoA in the cytosol. acyl-coenzyme A ligase (EC 6.2.1.3), no gene assigned.
- ATP [cytosol] + CoA [cytosol] + H+ [extracellular space] + Decanoate [extracellular space] -> PPi [cytosol] + 2 H+ [cytosol] + AMP [cytosol] + Decanoyl-CoA [cytosol]. fatty-acid-CoA ligase (decanoate transport via vectoral Co-A coupling) (EC 6.2.1.3), no gene assigned.
- ATP [cytosol] + CoA [cytosol] + H+ [extracellular space] + ddca [extracellular space] -> PPi [cytosol] + 2 H+ [cytosol] + AMP [cytosol] + Lauroyl-CoA [cytosol]. fatty-acid-CoA ligase (dodecanoate transport via vectoral Co-A coupling) (EC 6.2.1.3), no gene assigned.
- ATP [cytosol] + CoA [cytosol] + H+ [extracellular space] + Myristic acid [extracellular space] -> PPi [cytosol] + 2 H+ [cytosol] + AMP [cytosol] + Myristoyl-CoA [cytosol]. fatty-acid-CoA ligase (tetradecanoate transport via vectoral Co-A coupling) (EC 6.2.1.3), no gene assigned.
- ATP [cytosol] + CoA [cytosol] + H+ [extracellular space] + tetradecenoate [extracellular space] -> PPi [cytosol] + H+ [cytosol] + AMP [cytosol] + Tetradecenoyl-CoA [cytosol]. fatty-acid-CoA ligase (tetradecenoate transport via vectoral Co-A coupling) (EC 6.2.1.3), no gene assigned.
- ATP [cytosol] + CoA [cytosol] + H+ [extracellular space] + Palmitate [extracellular space] -> PPi [cytosol] + 2 H+ [cytosol] + AMP [cytosol] + Palmitoyl-CoA [cytosol]. fatty-acid-CoA ligase (hexadecanoate transport via vectoral Co-A coupling) (EC 6.2.1.3), no gene assigned.
- ATP [cytosol] + CoA [cytosol] + H+ [extracellular space] + hexadecenoate [extracellular space] -> PPi [cytosol] + H+ [cytosol] + AMP [cytosol] + Hexadecenoyl-CoA [cytosol]. fatty-acid-CoA ligase (hexadecenoate transport via vectoral Co-A coupling) (EC 6.2.1.3), no gene assigned.
- ATP [cytosol] + CoA [cytosol] + H+ [extracellular space] + ocdca [extracellular space] -> PPi [cytosol] + 2 H+ [cytosol] + AMP [cytosol] + strcoa [cytosol]. fatty-acid-CoA ligase (octadecanoate transport via vectoral Co-A coupling) (EC 6.2.1.3), no gene assigned.
- ATP [cytosol] + CoA [cytosol] + H+ [extracellular space] + octadecenoate [extracellular space] -> PPi [cytosol] + H+ [cytosol] + AMP [cytosol] + Octadecenoyl-CoA [cytosol]. fatty-acid-CoA ligase (octadecenoate transport via vectoral Co-A coupling) (EC 6.2.1.3), no gene assigned.
- ATP [cytosol] + CoA [cytosol] + H+ [extracellular space] + Hexanoate [extracellular space] -> PPi [cytosol] + 2 H+ [cytosol] + AMP [cytosol] + Hexanoyl-CoA [cytosol]. fatty-acid-CoA ligase (hexanoate transport via vectoral Co-A coupling) (EC 6.2.1.3), no gene assigned.
- ATP [cytosol] + CoA [cytosol] + H+ [extracellular space] + octanoate [extracellular space] -> PPi [cytosol] + 2 H+ [cytosol] + AMP [cytosol] + Octanoyl-CoA [cytosol]. fatty-acid-CoA ligase (octanoate transport via vectoral Co-A coupling) (EC 6.2.1.3), no gene assigned.
- ATP + CoA + octanoate -> PPi + H+ + AMP + Octanoyl-CoA in the cytosol. octanoyl-CoA ligase (EC 6.2.1.3), no gene assigned.
- ATP + CoA + octadecynoate -> PPi + AMP + Octadecynoyl-CoA in the cytosol. fatty-acid--CoA ligase (octadecynoate) (EC 6.2.1.3), no gene assigned.
- ATP + CoA + ocdca -> PPi + H+ + AMP + strcoa in the cytosol. acyl-coenzyme A ligase (EC 6.2.1.3), no gene assigned.
- ATP + CoA + ddca -> PPi + H+ + AMP + Lauroyl-CoA in the cytosol. acyl-coenzyme A ligase (EC 6.2.1.3), no gene assigned.
- ATP + CoA + Decanoate -> PPi + H+ + AMP + Decanoyl-CoA in the cytosol. fatty-acid--CoA ligase (decanoate), peroxisomal (EC 6.2.1.3), no gene assigned.
- ATP + CoA + Fatty acid (Iso-C16:1) <-> PPi + H+ + AMP + Iso-C16:1 CoA in the cytosol. fatty-acid--CoA ligase (Iso-C16:1) (EC 6.2.1.3), no gene assigned.
- ATP + CoA + Fatty acid (Anteiso-C17:1) <-> PPi + H+ + AMP + Anteiso-C17:1 CoA in the cytosol. fatty-acid--CoA ligase (anteiso-C17:1) (EC 6.2.1.3), no gene assigned.
- ATP + CoA + Fatty acid (Iso-C17:1) <-> PPi + H+ + AMP + Iso-C17:1 CoA in the cytosol. fatty-acid--CoA ligase (Iso-C17:1) (EC 6.2.1.3), no gene assigned.
- ATP + CoA + fa1 -> PPi + AMP + Iso-C14:0 CoA in the cytosol. fatty-acid--CoA ligase (Iso-C14:0) (EC 6.2.1.3), no gene assigned.
- ATP + CoA + fa4 -> PPi + AMP + Anteiso-C15:0 CoA in the cytosol. fatty-acid--CoA ligase (anteiso-C15:0) (EC 6.2.1.3), no gene assigned.
- ATP + CoA + fa3 -> PPi + AMP + Iso-C15:0 CoA in the cytosol. fatty-acid--CoA ligase (Iso-C15:0) (EC 6.2.1.3), no gene assigned.
- ATP + CoA + fa6 -> PPi + AMP + Iso-C16:0 CoA in the cytosol. fatty-acid--CoA ligase (Iso-C16:0) (EC 6.2.1.3), no gene assigned.
- ATP + CoA + fa11 -> PPi + AMP + Iso-C17:0 CoA in the cytosol. fatty-acid--CoA ligase (Iso-C17:0) (EC 6.2.1.3), no gene assigned.
- ATP + CoA + Oleate -> PPi + H+ + AMP + cis-octadec-9-enoyl-coa in the cytosol. acyl coa transferase (c18:1(c9)) (EC 6.2.1.3), no gene assigned.